Cysteine and methionine metabolism - Streptomyces sp. RLB1-33
KEGG pathway strl00270
Organism: Streptomyces sp. RLB1-33 (Prokaryotes > Bacteria > Actinomycetota > Streptomyces)
Derived from the reference map by orthology, which does not show that the pathway is active here.
Class: Metabolism > Amino acid metabolism

[Cysteine biosynthesis, homocysteine + serine => cysteine (module M00338, complete in this genome)]
1. L-Serine + L-Homocysteine => L-Cystathionine. L-Serine + L-Homocysteine <=> L-Cystathionine + H2O (R01290, EC 4.2.1.22). Catalysed by cystathionine beta-synthase: HEP84_22295.
2. L-Cystathionine <=> L-Cysteine. L-Cystathionine + H2O <=> L-Cysteine + Ammonia + 2-Oxobutanoate (R01001, EC 4.4.1.1). Catalysed by cystathionine gamma-lyase: HEP84_26315.

[Methionine salvage pathway (module M00034, partly present)]
1. L-Methionine => S-Adenosyl-L-methionine. Orthophosphate + Diphosphate + S-Adenosyl-L-methionine <=> ATP + L-Methionine + H2O (R00177, EC 2.5.1.6). Catalysed by S-adenosylmethionine synthetase: metK (HEP84_12330), metK (HEP84_44460).
2. S-Adenosyl-L-methionine => S-Adenosylmethioninamine. Reaction R00178. No gene is listed for this step.
3. S-Adenosylmethioninamine => 5'-Methylthioadenosine. S-Adenosylmethioninamine + Putrescine <=> 5'-Methylthioadenosine + Spermidine (R01920, EC 2.5.1.16). Catalysed by spermidine synthase: HEP84_28065.
4. 5'-Methylthioadenosine => 5-Methylthio-D-ribose. Reaction R01401. No gene is listed for this step.
5. 5-Methylthio-D-ribose => S-Methyl-5-thio-D-ribose 1-phosphate. ATP + 5-Methylthio-D-ribose <=> ADP + S-Methyl-5-thio-D-ribose 1-phosphate (R04143, EC 2.7.1.100). Catalysed by 5-methylthioribose kinase: mtnK (HEP84_13575).
  Alternative to steps 4-5: 5'-Methylthioadenosine => S-Methyl-5-thio-D-ribose 1-phosphate. 5'-Methylthioadenosine + Orthophosphate <=> Adenine + S-Methyl-5-thio-D-ribose 1-phosphate (R01402, EC 2.4.2.28). Catalysed by 5'-methylthioadenosine phosphorylase: HEP84_22940; purine-nucleoside/S-methyl-5'-thioadenosine phosphorylase / adenosine deaminase: pgeF (HEP84_16365).
6. S-Methyl-5-thio-D-ribose 1-phosphate <=> S-Methyl-5-thio-D-ribulose 1-phosphate (R04420, EC 5.3.1.23). Catalysed by methylthioribose-1-phosphate isomerase: mtnA (HEP84_13610), mtnA (HEP84_21870).
7. S-Methyl-5-thio-D-ribulose 1-phosphate => 2,3-Diketo-5-methylthiopentyl-1-phosphate. S-Methyl-5-thio-D-ribulose 1-phosphate <=> 2,3-Diketo-5-methylthiopentyl-1-phosphate + H2O (R07392, EC 4.2.1.109). Catalysed by methylthioribulose-1-phosphate dehydratase: mtnB (HEP84_13605).
8. 2,3-Diketo-5-methylthiopentyl-1-phosphate => 2-Hydroxy-3-keto-5-methylthiopentenyl-1-phosphate. Reaction R07393. No gene is listed for this step.
9. 2-Hydroxy-3-keto-5-methylthiopentenyl-1-phosphate => 1,2-Dihydroxy-5-(methylthio)pent-1-en-3-one. Reaction R07394. No gene is listed for this step.
  Alternative to steps 8-9: 2,3-Diketo-5-methylthiopentyl-1-phosphate => 1,2-Dihydroxy-5-(methylthio)pent-1-en-3-one. 2,3-Diketo-5-methylthiopentyl-1-phosphate + H2O <=> 1,2-Dihydroxy-5-(methylthio)pent-1-en-3-one + Orthophosphate (R07395, EC 3.1.3.77). Catalysed by enolase-phosphatase E1: mtnC (HEP84_13600).
10. 1,2-Dihydroxy-5-(methylthio)pent-1-en-3-one => 4-Methylthio-2-oxobutanoic acid. 1,2-Dihydroxy-5-(methylthio)pent-1-en-3-one + Oxygen <=> 4-Methylthio-2-oxobutanoic acid + Formate (R07364, EC 1.13.11.54). Catalysed by 1,2-dihydroxy-3-keto-5-methylthiopentene dioxygenase: HEP84_13595.
11. 4-Methylthio-2-oxobutanoic acid => L-Methionine. Reaction R07396 or R12507. No gene is listed for this step.

[Methionine biosynthesis, aspartate => homoserine => methionine (module M00017, partly present)]
1. L-Aspartate => 4-Phospho-L-aspartate. ATP + L-Aspartate <=> ADP + 4-Phospho-L-aspartate (R00480, EC 2.7.2.4). Catalysed by aspartate kinase: HEP84_28300.
2. 4-Phospho-L-aspartate => L-Aspartate 4-semialdehyde. L-Aspartate 4-semialdehyde + Orthophosphate + NADP+ <=> 4-Phospho-L-aspartate + NADPH + H+ (R02291, EC 1.2.1.11). Catalysed by aspartate-semialdehyde dehydrogenase: HEP84_19825, HEP84_28305.
3. L-Aspartate 4-semialdehyde <=> L-Homoserine. L-Homoserine + NAD+ <=> L-Aspartate 4-semialdehyde + NADH + H+ (R01773, EC 1.1.1.3). Catalysed by homoserine dehydrogenase: HEP84_34205. Alternatively: L-Homoserine + NADP+ <=> L-Aspartate 4-semialdehyde + NADPH + H+ (R01775, EC 1.1.1.3). Catalysed by homoserine dehydrogenase: HEP84_34205.
4. L-Homoserine <=> O-Succinyl-L-homoserine. Reaction R01777. No gene is listed for this step.
5. O-Succinyl-L-homoserine => L-Cystathionine. O-Succinyl-L-homoserine + L-Cysteine <=> L-Cystathionine + Succinate (R03260, EC 2.5.1.48). Catalysed by cystathionine gamma-synthase: HEP84_32170.
6. From the product of step 3: L-Homoserine => O-Phospho-L-homoserine. ATP + L-Homoserine <=> ADP + O-Phospho-L-homoserine (R01771, EC 2.7.1.39). Catalysed by homoserine kinase: thrB (HEP84_34215).
7. O-Phospho-L-homoserine => L-Cystathionine. Reaction R13363. No gene is listed for this step.
8. L-Cystathionine => L-Homocysteine. Reaction R01286. No gene is listed for this step.
9. L-Homocysteine => L-Methionine. 5-Methyltetrahydrofolate + L-Homocysteine <=> Tetrahydrofolate + L-Methionine (R00946, EC 2.1.1.13). Catalysed by 5-methyltetrahydrofolate--homocysteine methyltransferase: metH (HEP84_13550).

[Further reactions]
  S-Adenosyl-L-homocysteine => L-Homocysteine. S-Adenosyl-L-homocysteine + H2O <=> Adenosine + L-Homocysteine (R00192, EC 3.13.2.1). Catalysed by adenosylhomocysteinase: ahcY (HEP84_21930).
  L-Methionine => Methanethiol. L-Methionine + H2O <=> Methanethiol + Ammonia + 2-Oxobutanoate (R00654, EC 4.4.1.11). Catalysed by methionine-gamma-lyase: HEP84_10970.
  5'-Methylthioadenosine => 5'-S-Methyl-5'-thioinosine. 5'-Methylthioadenosine + H2O <=> 5'-S-Methyl-5'-thioinosine + Ammonia (R09660, EC 3.5.4.31). Catalysed by 5-methylthioadenosine/S-adenosylhomocysteine deaminase: HEP84_13640, HEP84_15695.
  1,2-Dihydroxy-5-(methylthio)pent-1-en-3-one => 3-(Methylthio)propanoate. 1,2-Dihydroxy-5-(methylthio)pent-1-en-3-one + Oxygen <=> 3-(Methylthio)propanoate + Formate + CO (R07363, EC 1.13.11.53). Catalysed by 1,2-dihydroxy-3-keto-5-methylthiopentene dioxygenase: HEP84_13595.
  L-Homocysteine => L-Methionine. S-Methyl-L-methionine + L-Homocysteine <=> 2 L-Methionine (R11063, EC 2.1.1.10). Catalysed by homocysteine S-methyltransferase: mmuM (HEP84_38840).
  S-Inosyl-L-homocysteine => S-Adenosyl-L-homocysteine. S-Adenosyl-L-homocysteine + H2O <=> S-Inosyl-L-homocysteine + Ammonia (R00193, EC 3.5.4.28). Catalysed by 5-methylthioadenosine/S-adenosylhomocysteine deaminase: HEP84_13640, HEP84_15695.
  O-Acetyl-L-homoserine => L-Homocysteine. O-Acetyl-L-homoserine + Thiosulfate + Thioredoxin + H+ <=> L-Homocysteine + Sulfite + Thioredoxin disulfide + Acetate (R02026). Catalysed by cystathionine gamma-synthase: HEP84_32170.
  O-Acetyl-L-homoserine => L-Cystathionine. O-Acetyl-L-homoserine + L-Cysteine <=> L-Cystathionine + Acetate (R03217, EC 2.5.1.48). Catalysed by cystathionine gamma-synthase: HEP84_32170.
  O-Succinyl-L-homoserine => 2-Oxobutanoate. O-Succinyl-L-homoserine + H2O <=> 2-Oxobutanoate + Succinate + Ammonia (R00999, EC 2.5.1.48). Catalysed by cystathionine gamma-synthase: HEP84_32170.
  2-Oxobutanoate <=> (S)-2-Aminobutanoate. (S)-2-Aminobutanoate + 2-Oxoglutarate <=> 2-Oxobutanoate + L-Glutamate (R10991, EC 2.6.1.42). Catalysed by branched-chain amino acid aminotransferase: HEP84_12725, HEP84_35170, HEP84_44435.
  O-Succinyl-L-homoserine => L-Homocysteine. O-Succinyl-L-homoserine + Hydrogen sulfide <=> L-Homocysteine + Succinate (R01288, EC 2.5.1.48). Catalysed by cystathionine gamma-synthase: HEP84_32170.
  L-Cysteine <=> Pyruvate. L-Cysteine + H2O <=> Hydrogen sulfide + Pyruvate + Ammonia (R00782, EC 4.4.1.1, 4.4.1.28). Catalysed by cystathionine gamma-lyase: HEP84_26315; L-cysteine desulfidase: HEP84_09070.
  3-Sulfino-L-alanine => 3-Sulfinylpyruvate. 3-Sulfino-L-alanine + 2-Oxoglutarate <=> 3-Sulfinylpyruvate + L-Glutamate (R02619, EC 2.6.1.1). Catalysed by aspartate aminotransferase: HEP84_30310, HEP84_47440.
  Mercaptopyruvate => Pyruvate. Mercaptopyruvate + Thioredoxin <=> Hydrogen sulfide + Pyruvate + Thioredoxin disulfide (R03105, EC 2.8.1.2). Catalysed by thiosulfate/3-mercaptopyruvate sulfurtransferase: HEP84_24790, HEP84_37460.
  L-Cysteine <=> Mercaptopyruvate. L-Cysteine + 2-Oxoglutarate <=> Mercaptopyruvate + Glutamate (R00896, EC 2.6.1.1). Catalysed by aspartate aminotransferase: HEP84_30310, HEP84_47440.
  L-Cysteate <=> 3-Sulfopyruvate. L-Cysteate + 2-Oxoglutarate <=> 3-Sulfopyruvate + L-Glutamate (R02433, EC 2.6.1.1). Catalysed by aspartate aminotransferase: HEP84_30310, HEP84_47440.
  L-Cystine => Thiocysteine. L-Cystine + H2O <=> Pyruvate + Ammonia + Thiocysteine (R02408, EC 4.4.1.1). Catalysed by cystathionine gamma-lyase: HEP84_26315.
  L-Serine => Dehydroalanine. L-Serine <=> Dehydroalanine + H2O (R00590, EC 4.3.1.17). Catalysed by L-serine dehydratase: HEP84_10425, HEP84_34845.
  O-Phospho-L-serine <=> 3-Phosphonooxypyruvate. O-Phospho-L-serine + 2-Oxoglutarate <=> 3-Phosphonooxypyruvate + L-Glutamate (R04173, EC 2.6.1.52). Catalysed by phosphoserine aminotransferase: serC (HEP84_23955).
  3-Phosphonooxypyruvate <=> 3-Phospho-D-glycerate. 3-Phospho-D-glycerate + NAD+ <=> 3-Phosphonooxypyruvate + NADH + H+ (R01513, EC 1.1.1.95). Catalysed by D-3-phosphoglycerate dehydrogenase / 2-oxoglutarate reductase: serA (HEP84_35095), HEP84_57155.
  1-Aminocyclopropane-1-carboxylate => 2-Oxobutanoate. 1-Aminocyclopropane-1-carboxylate + H2O <=> 2-Oxobutanoate + Ammonia (R00997, EC 3.5.99.7). Catalysed by 1-aminocyclopropane-1-carboxylate deaminase: HEP84_15180.
  (2R)-3-Sulfolactate <=> 3-Sulfopyruvate. (2R)-3-Sulfolactate + NAD+ <=> 3-Sulfopyruvate + NADH + H+ (R07136, EC 1.1.1.37). Catalysed by malate dehydrogenase: HEP84_31250.

[Modules complete in this genome]
  Cysteine biosynthesis, homocysteine + serine => cysteine (M00338)
